KBase model GCF_000196455.1: Cofactor and Prosthetic Group Biosynthesis
Organism: Acetoanaerobium sticklandii
4 reactions and 8 genes.
The model file names no subsystems; reactions are grouped by the subsystem or pathway that their identifiers have in BiGG, VMH, KEGG or MetaCyc, so a group may be only a fragment of its pathway.

1. 2C-methyl-D-erythritol 2,4 cyclodiphosphate dehydratase
   NADH + H+ + 2-C-methyl-D-erythritol2-4-cyclodiphosphate → H2O + NAD + 1-Hydroxy-2-methyl-2-butenyl 4-diphosphate  (cytosol)
   Genes: CLOST_RS08595

2. thiazole phosphate synthesis
   ATP + L-Tyrosine + L-Cysteine + 1-deoxy-D-xylulose5-phosphate → H2O + CO2 + PPi + AMP + L-Alanine + 2 H+ + 4-Methyl-5--2-phosphoethyl-thiazole + 4-Hydroxy-benzylalcohol  (cytosol)
   Genes: CLOST_RS07625 and CLOST_RS07390 and CLOST_RS07385 and CLOST_RS13060 and CLOST_RS10155 and CLOST_RS03350

3. Cobalt-precorrin-2 C(20)-methyltransferase, EC 2.1.1.151
   S-Adenosyl-L-methionine + 2 H+ + Cobalt-precorrin 2 ⇌ S-Adenosyl-homocysteine + Cobalt-precorrin 3  (cytosol)
   Genes: CLOST_RS05175

4. S-adenosylmethione:2-demethylmenaquinone methyltransferase
   S-Adenosyl-L-methionine + 2-Demethylmenaquinone 8 → S-Adenosyl-homocysteine + H+ + Menaquinone 8  (cytosol)